SRR9274935.asm1 (Gibbons-Lab/2021_microbiome_course_data): Arginine and proline metabolism
Organism: an organism or community that the file does not name
33 reactions and 21 genes.
The model file names no subsystems; reactions are grouped by the subsystem or pathway that their identifiers have in BiGG, VMH, KEGG or MetaCyc, so a group may be only a fragment of its pathway.

1. Acetylornithine deacetylase, EC 3.5.1.14, 3.5.1.16
   N2-Acetyl-L-ornithine + H2O -> Acetate + Ornithine  (cytosol)
   Genes: k141_53_94

2. Ornithine carbamoyltransferase, EC 2.1.3.3
   Carbamoyl phosphate + Ornithine <-> L-Citrulline + H+ + Phosphate  (cytosol)
   Genes: k141_53_97

3. Argininosuccinate synthase, EC 6.3.4.5
   L-Aspartate + ATP + L-Citrulline -> AMP + N(omega)-(L-Arginino)succinate + H+ + Diphosphate  (cytosol)
   Genes: k141_53_100 or k141_53_99

4. Argininosuccinate lyase, EC 4.3.2.1
   N(omega)-(L-Arginino)succinate <-> L-Arginine + Fumarate  (cytosol)
   Genes: k141_53_100 or k141_53_99 or k141_8_19

5. L Arginine pyruvate transaminase, EC 2.6.1.84
   L-Arginine + Pyruvate <-> 2-Oxoarginine + L-Alanine  (cytosol)
   Genes: k141_5_20

6. Ornithine transaminase, EC 2.6.1.13
   2-Oxoglutarate + Ornithine <-> L-Glutamate 5-semialdehyde + L-Glutamate  (cytosol)
   Genes: k141_53_96

7. L-glutamate 5-semialdehyde dehydratase (spontaneous)
   L-Glutamate 5-semialdehyde -> 1-Pyrroline-5-carboxylate + H2O + H+  (cytosol)
   Genes: none (spontaneous)

8. Pyrroline-5-carboxylate reductase, EC 1.5.1.2
   1-Pyrroline-5-carboxylate + 2 H+ + Nicotinamide adenine dinucleotide phosphate - reduced -> Nicotinamide adenine dinucleotide phosphate + L-Proline  (cytosol)
   Genes: k141_30_3

9. Pyrroline-5-carboxylate reductase(nadh), EC 1.5.1.2, 1.5.99.8
   1-Pyrroline-5-carboxylate + 2 H+ + Nicotinamide adenine dinucleotide - reduced -> Nicotinamide adenine dinucleotide + L-Proline  (cytosol)
   Genes: k141_30_3

10. N-acetylglutamate synthase, EC 2.3.1.1
   Acetyl-CoA + L-Glutamate -> N-Acetyl-L-glutamate + Coenzyme A + H+  (cytosol)
   Genes: k141_23_12 or k141_53_94

11. Acetylglutamate kinase, EC 2.7.2.8
   N-Acetyl-L-glutamate + ATP -> N-Acetyl-L-glutamyl 5-phosphate + ADP  (cytosol)
   Genes: k141_53_95

12. N-acetyl-g-glutamyl-phosphate reductase, EC 1.2.1.38
   N-Acetyl-L-glutamate 5-semialdehyde + Nicotinamide adenine dinucleotide phosphate + Phosphate <-> N-Acetyl-L-glutamyl 5-phosphate + H+ + Nicotinamide adenine dinucleotide phosphate - reduced  (cytosol)
   Genes: k141_53_93

13. Acetylornithine transaminase, EC 2.6.1.11
   N2-Acetyl-L-ornithine + 2-Oxoglutarate <-> N-Acetyl-L-glutamate 5-semialdehyde + L-Glutamate  (cytosol)
   Genes: k141_53_96

14. Glutamate 5-kinase, EC 2.7.2.11
   ATP + L-Glutamate -> ADP + L-Glutamate 5-phosphate  (cytosol)
   Genes: k141_4_39 or k141_53_125

15. Glutamate-5-semialdehyde dehydrogenase, EC 1.2.1.41
   L-Glutamate 5-phosphate + H+ + Nicotinamide adenine dinucleotide phosphate - reduced -> L-Glutamate 5-semialdehyde + Nicotinamide adenine dinucleotide phosphate + Phosphate  (cytosol)
   Genes: k141_53_125

16. Glutamate 5 semialdehyde dehydrogenase, EC 1.2.1.41
   L-Glutamate 5-phosphate + H+ + Nicotinamide adenine dinucleotide - reduced -> L-Glutamate 5-semialdehyde + Nicotinamide adenine dinucleotide + Phosphate  (cytosol)
   Genes: k141_53_125

17. Adenosylmethionine decarboxylase, EC 4.1.1.50
   S-Adenosyl-L-methionine + H+ -> S-Adenosylmethioninamine + CO2  (cytosol)

18. Spermidine synthase, EC 2.5.1.16
   S-Adenosylmethioninamine + Putrescine -> 5-Methylthioadenosine + H+ + Spermidine  (cytosol)

19. Methylthioadenosine nucleosidase, EC 3.2.2.16, 3.2.2.9
   5-Methylthioadenosine + H2O -> 5-Methylthio-D-ribose + Adenine  (cytosol)
   Genes: k141_33_19

20. 5-methylthioribose kinase, EC 2.7.1.100
   5-Methylthio-D-ribose + ATP -> 5-Methylthio-5-deoxy-D-ribose 1-phosphate + ADP + H+  (cytosol)

21. 5-methylthioribose-1-phosphate isomerase, EC 5.3.1.23
   5-Methylthio-5-deoxy-D-ribose 1-phosphate <-> 5-Methylthio-5-deoxy-D-ribulose 1-phosphate  (cytosol)

22. 5-Methylthio-5-deoxy-D-ribulose 1-phosphate dehydratase, EC 4.2.1.109
   5-Methylthio-5-deoxy-D-ribulose 1-phosphate -> 2,3-diketo-5-methylthio-1-phosphopentane + H2O  (cytosol)

23. Carbamoyl-phosphate synthase (glutamine-hydrolysing), EC 6.3.5.5
   2 ATP + L-Glutamine + H2O + Bicarbonate -> 2 ADP + Carbamoyl phosphate + L-Glutamate + 2 H+ + Phosphate  (cytosol)
   Genes: k141_67_45 or k141_8_100 or k141_8_99 or (k141_8_100 and k141_8_99)

24. Putrescine Transaminase, EC 2.6.1.29, 2.6.1.82
   2-Oxoglutarate + Putrescine -> 4-Aminobutanal + L-Glutamate  (cytosol)
   Genes: k141_5_14

25. Aminobutyraldehyde dehydrogenase, EC 1.2.1.-, 1.2.1.19, 1.2.1.3
   4-Aminobutanal + H2O + Nicotinamide adenine dinucleotide -> 4-Aminobutanoate + 2 H+ + Nicotinamide adenine dinucleotide - reduced  (cytosol)
   Genes: k141_53_31

26. 4-aminobutyrate transaminase, EC 2.6.1.19
   4-Aminobutanoate + 2-Oxoglutarate -> L-Glutamate + Succinic semialdehyde  (cytosol)
   Genes: k141_53_96 or k141_5_14

27. Succinate-semialdehyde dehydrogenase (NAD), EC 1.2.1.16, 1.2.1.24
   H2O + Nicotinamide adenine dinucleotide + Succinic semialdehyde -> 2 H+ + Nicotinamide adenine dinucleotide - reduced + Succinate  (cytosol)
   Genes: k141_19_59 or k141_53_31

28. Succinate-semialdehyde dehydrogenase (NADP), EC 1.2.1.16, 1.2.1.79
   H2O + Nicotinamide adenine dinucleotide phosphate + Succinic semialdehyde -> 2 H+ + Nicotinamide adenine dinucleotide phosphate - reduced + Succinate  (cytosol)
   Genes: k141_19_59 or k141_53_31

29. L erythro 4 Hydroxyglutamate2 oxoglutarate aminotransferase, EC 2.6.1.23
   2-Oxoglutarate + L erythro 4 Hydroxyglutamate -> 4 Hydroxy 2 oxoglutarate + L-Glutamate  (cytosol)
   Genes: k141_4_40

30. L hydroxyproline reductase  NAD, EC 1.5.1.12, 1.5.1.2
   L 1 Pyrroline 3 hydroxy 5 carboxylate + 2 H+ + Nicotinamide adenine dinucleotide - reduced -> Trans 4 Hydroxy L proline + Nicotinamide adenine dinucleotide  (cytosol)
   Genes: k141_30_3

31. L hydroxyproline reductase  NADP, EC 1.5.1.12, 1.5.1.2
   L 1 Pyrroline 3 hydroxy 5 carboxylate + 2 H+ + Nicotinamide adenine dinucleotide phosphate - reduced <-> Trans 4 Hydroxy L proline + Nicotinamide adenine dinucleotide phosphate  (cytosol)
   Genes: k141_30_3

32. Trans-4-Hydroxy-L-proline:NAD+ 5-oxidoreductase Arginine and proline metabolism EC:1.5.1.2, EC 1.5.1.12
   Trans 4 Hydroxy L proline + Nicotinamide adenine dinucleotide <-> L 1 Pyrroline 3 hydroxy 5 carboxylate + 2 H+ + Nicotinamide adenine dinucleotide - reduced  (cytosol)
   Genes: k141_30_3

33. L-1-pyrroline-3-hydroxy-5-carboxylate dehydrogenase, EC 1.2.1.88, 1.5.1.12
   L 1 Pyrroline 3 hydroxy 5 carboxylate + 2 H2O + Nicotinamide adenine dinucleotide -> L erythro 4 Hydroxyglutamate + H+ + Nicotinamide adenine dinucleotide - reduced  (cytosol)